1950536.0 (lanl/friendlyNets): Pantothenate and CoA biosynthesis
Organism: Bacteroidales bacterium UBA4070
8 reactions and 6 genes.
The model file names no subsystems; reactions are grouped by the subsystem or pathway that their identifiers have in BiGG, VMH, KEGG or MetaCyc, so a group may be only a fragment of its pathway.

- PAN + ATP → 4-phosphopantothenate + ADP + H+ in the cytosol. ATP:pantothenate 4'-phosphotransferase (EC 2.7.1.33), encoded by MDA3821836.1.
- N-Pantothenoylcysteine + ATP → (R)-4'-Phosphopantothenoyl-L-cysteine + ADP + H+ in the cytosol. ATP:pantothenate 4'-phosphotransferase (EC 2.7.1.33), encoded by MDA3821836.1.
- Pantetheine + ATP → ADP + H+ + Phosphopantetheine in the cytosol. ATP:pantothenate 4'-phosphotransferase (EC 2.7.1.33, 2.7.1.34), encoded by MDA3821836.1.
- ALCTT + NADPH + H+ ⇌ NADP + 2,3-Dihydroxy-isovalerate in the cytosol. 2,3-Dihydroxy-3-methylbutanoate:NADP+ oxidoreductase (isomerizing) (EC 1.1.1.86), encoded by MDA3824013.1.
- 2,3-Dihydroxy-isovalerate → 3-Methyl-2-oxobutanoate + H2O in the cytosol. 2,3-Dihydroxy-3-methylbutanoate hydro-lyase (EC 4.2.1.9), encoded by MDA3821355.1 or MDA3821848.1.
- H2O + 3-Methyl-2-oxobutanoate + 5-10-Methylenetetrahydrofolate ⇌ 2-Dehydropantoate + Tetrahydrofolate in the cytosol. 5,10-Methylenetetrahydrofolate:3-methyl-2-oxobutanoate hydroxymethyltransferase (EC 2.1.2.11), encoded by MDA3822024.1.
- H2O + ACP → Phosphopantetheine + apo-ACP + 2 H+ in the cytosol. [Acyl-carrier-protein] 4'-pantetheine-phosphohydrolase (EC 3.1.4.14), encoded by MDA3821927.1.
- CoA + apo-ACP → Adenosine 3-5-bisphosphate + ACP in the cytosol. CoA:apo-[acyl-carrier-protein] pantetheinephosphotransferase (EC 2.7.8.-, 2.7.8.7), no gene assigned.

Genes: MDA3821355.1, MDA3821848.1, MDA3821927.1, MDA3821836.1, MDA3822024.1, MDA3824013.1